Glycerophospholipid metabolism in Pseudomonas aeruginosa PAO1 (part 3 of 8)
Subsystem of genome-scale metabolic model for Pseudomonas aeruginosa PAO1 (medeirosfilho1/Integration-paeruginosa), a genome-scale metabolic model of Pseudomonas aeruginosa PAO1. It holds 550 reactions and 42 genes.

135. Phosphatidate phosphatase (iso-C17:0) (rxn10238), EC 3.1.3.4
   H2O + 1,2-diisoheptadecanoyl-sn-glycerol 3-phosphate → Phosphate + H+ + 1,2-Diisoheptadecanoyl-sn-glycerol  (cytosol)
   Genes: PA4011
   Note: PROTEIN_ASSOCIATION: PA4011
PROTEIN_CLASS: 3.1.3.4
SOURCE: Curation
DGR: -2.317
DGR_ERROR: 0.735634
KEGG: null
METACYC: null
BIGG: null
IMO1056: null
KEGG_PATHWAY: null
METACYC_PATHWAY: null
MODELSEED_PATHWAY: null
REFERENCES: null

136. Diacylglycerol kinase (iso-C170) (rxn10253), EC 2.7.1.107
   ATP + 1,2-Diisoheptadecanoyl-sn-glycerol → ADP + 1,2-diisoheptadecanoyl-sn-glycerol 3-phosphate  (cytosol)
   Genes: dgkA [PA3603]
   Note: PROTEIN_ASSOCIATION: DgkA
PROTEIN_CLASS: 2.7.1.107
SOURCE: Opt208964
DGR: -4.5
DGR_ERROR: 0.23673
KEGG: null
METACYC: null
BIGG: null
IMO1056: null
KEGG_PATHWAY: null
METACYC_PATHWAY: null
MODELSEED_PATHWAY: null
REFERENCES: null

137. 14-Methylhexadecanoyl-CoA:glycerol-3-phosphate O-acyltransferase (rxn10206), EC 2.3.1.15
   Glycerol-3-phosphate + fa12coa → CoA + 1-anteisoheptadecanoyl-sn-glycerol 3-phosphate  (cytosol)
   Genes: plsB [PA3673]
   Note: PROTEIN_ASSOCIATION: PlsB
PROTEIN_CLASS: 2.3.1.15
SOURCE: Opt208964
DGR: -3.614
DGR_ERROR: 1.17862
KEGG: null
METACYC: null
BIGG: null
IMO1056: null
KEGG_PATHWAY: null
METACYC_PATHWAY: null
MODELSEED_PATHWAY: null
REFERENCES: null

138. 14-Methylhexadecanoyl-CoA:14-Methylhexadecanoyl-sn-glycerol-3-phosphate O-acyltransferase (rxn10215), EC 2.3.1.51
   fa12coa + 1-anteisoheptadecanoyl-sn-glycerol 3-phosphate → CoA + 1,2-dianteisoheptadecanoyl-sn-glycerol 3-phosphate  (cytosol)
   Genes: (lptA [PA0005]) or (PA2537) or (PA4351)
   Note: PROTEIN_ASSOCIATION: LptA or PA4351 or PA2537
PROTEIN_CLASS: 2.3.1.51
SOURCE: Opt208964
DGR: -3.614
DGR_ERROR: 1.17862
KEGG: null
METACYC: null
BIGG: null
IMO1056: null
KEGG_PATHWAY: null
METACYC_PATHWAY: null
MODELSEED_PATHWAY: null
REFERENCES: null

139. Phosphatidate phosphatase (anteiso-n17:0) (rxn10239), EC 3.1.3.4
   H2O + 1,2-dianteisoheptadecanoyl-sn-glycerol 3-phosphate → Phosphate + H+ + 1,2-Dianteisoheptadecanoyl-sn-glycerol  (cytosol)
   Genes: PA4011
   Note: PROTEIN_ASSOCIATION: PA4011
PROTEIN_CLASS: 3.1.3.4
SOURCE: Curation
DGR: -2.317
DGR_ERROR: 0.735634
KEGG: null
METACYC: null
BIGG: null
IMO1056: null
KEGG_PATHWAY: null
METACYC_PATHWAY: null
MODELSEED_PATHWAY: null
REFERENCES: null

140. anteisoheptadecanoyl-Diacylglycerol kinase (rxn10254), EC 2.7.1.107
   ATP + 1,2-Dianteisoheptadecanoyl-sn-glycerol → ADP + 1,2-dianteisoheptadecanoyl-sn-glycerol 3-phosphate  (cytosol)
   Genes: dgkA [PA3603]
   Note: PROTEIN_ASSOCIATION: DgkA
PROTEIN_CLASS: 2.7.1.107
SOURCE: Opt208964
DGR: -4.5
DGR_ERROR: 0.23673
KEGG: null
METACYC: null
BIGG: null
IMO1056: null
KEGG_PATHWAY: null
METACYC_PATHWAY: null
MODELSEED_PATHWAY: null
REFERENCES: null

141. 12-Methyltridecanoyl-CoA:glycerol-3-phosphate O-acyltransferase (rxn10207), EC 2.3.1.15
   Glycerol-3-phosphate + 12-Methyltridecanoyl-CoA → CoA + 1-isotetradecanoyl-sn-glycerol 3-phosphate  (cytosol)
   Genes: plsB [PA3673]
   Note: PROTEIN_ASSOCIATION: PlsB
PROTEIN_CLASS: 2.3.1.15
SOURCE: Opt208964
DGR: -3.614
DGR_ERROR: 1.17862
KEGG: null
METACYC: null
BIGG: null
IMO1056: null
KEGG_PATHWAY: null
METACYC_PATHWAY: null
MODELSEED_PATHWAY: null
REFERENCES: null

142. 12-Methyltridecanoyl-CoA:12-Methyltridecanoyl-sn-glycerol-3-phosphate O-acyltransferase (rxn10216), EC 2.3.1.51
   12-Methyltridecanoyl-CoA + 1-isotetradecanoyl-sn-glycerol 3-phosphate → CoA + 1,2-diisotetradecanoyl-sn-glycerol 3-phosphate  (cytosol)
   Genes: (lptA [PA0005]) or (PA2537) or (PA4351)
   Note: PROTEIN_ASSOCIATION: LptA or PA4351 or PA2537
PROTEIN_CLASS: 2.3.1.51
SOURCE: Opt208964
DGR: -3.614
DGR_ERROR: 1.17862
KEGG: null
METACYC: null
BIGG: null
IMO1056: null
KEGG_PATHWAY: null
METACYC_PATHWAY: null
MODELSEED_PATHWAY: null
REFERENCES: null

143. Phosphatidate phosphatase (iso-n14:0) (rxn10240), EC 3.1.3.4
   H2O + 1,2-diisotetradecanoyl-sn-glycerol 3-phosphate → Phosphate + H+ + 1,2-Diisotetradecanoyl-sn-glycerol  (cytosol)
   Genes: PA4011
   Note: PROTEIN_ASSOCIATION: PA4011
PROTEIN_CLASS: 3.1.3.4
SOURCE: Curation
DGR: -2.317
DGR_ERROR: 0.735634
KEGG: null
METACYC: null
BIGG: null
IMO1056: null
KEGG_PATHWAY: null
METACYC_PATHWAY: null
MODELSEED_PATHWAY: null
REFERENCES: null

144. isotetradecanoyl-Diacylglycerol kinase (rxn10255), EC 2.7.1.107
   ATP + 1,2-Diisotetradecanoyl-sn-glycerol → ADP + 1,2-diisotetradecanoyl-sn-glycerol 3-phosphate  (cytosol)
   Genes: dgkA [PA3603]
   Note: PROTEIN_ASSOCIATION: DgkA
PROTEIN_CLASS: 2.7.1.107
SOURCE: Opt208964
DGR: -4.5
DGR_ERROR: 0.23673
KEGG: null
METACYC: null
BIGG: null
IMO1056: null
KEGG_PATHWAY: null
METACYC_PATHWAY: null
MODELSEED_PATHWAY: null
REFERENCES: null

145. 13-Methyltetradecanoyl-CoA:glycerol-3-phosphate O-acyltransferase (rxn10208), EC 2.3.1.15
   Glycerol-3-phosphate + 13-Methyltetradecanoyl-CoA → CoA + 1-isopentadecanoyl-sn-glycerol 3-phosphate  (cytosol)
   Genes: plsB [PA3673]
   Note: PROTEIN_ASSOCIATION: PlsB
PROTEIN_CLASS: 2.3.1.15
SOURCE: Opt208964
DGR: -3.614
DGR_ERROR: 1.17862
KEGG: null
METACYC: null
BIGG: null
IMO1056: null
KEGG_PATHWAY: null
METACYC_PATHWAY: null
MODELSEED_PATHWAY: null
REFERENCES: null

146. 13-Methyltetradecanoyl-CoA:13-Methyltetradecanoyl-sn-glycerol-3-phosphate O-acyltransferase (rxn10217), EC 2.3.1.51
   13-Methyltetradecanoyl-CoA + 1-isopentadecanoyl-sn-glycerol 3-phosphate → CoA + 1,2-diisopentadecanoyl-sn-glycerol 3-phosphate  (cytosol)
   Genes: (lptA [PA0005]) or (PA2537) or (PA4351)
   Note: PROTEIN_ASSOCIATION: LptA or PA4351 or PA2537
PROTEIN_CLASS: 2.3.1.51
SOURCE: Opt208964
DGR: -3.614
DGR_ERROR: 1.17862
KEGG: null
METACYC: null
BIGG: null
IMO1056: null
KEGG_PATHWAY: null
METACYC_PATHWAY: null
MODELSEED_PATHWAY: null
REFERENCES: null

147. Phosphatidate phosphatase (iso-n15:0) (rxn10241), EC 3.1.3.4
   H2O + 1,2-diisopentadecanoyl-sn-glycerol 3-phosphate → Phosphate + H+ + 1,2-Diisopentadecanoyl-sn-glycerol  (cytosol)
   Genes: PA4011
   Note: PROTEIN_ASSOCIATION: PA4011
PROTEIN_CLASS: 3.1.3.4
SOURCE: Curation
DGR: -2.317
DGR_ERROR: 0.735634
KEGG: null
METACYC: null
BIGG: null
IMO1056: null
KEGG_PATHWAY: null
METACYC_PATHWAY: null
MODELSEED_PATHWAY: null
REFERENCES: null

148. isopentadecanoyl-Diacylglycerol kinase (rxn10256), EC 2.7.1.107
   ATP + 1,2-Diisopentadecanoyl-sn-glycerol → ADP + 1,2-diisopentadecanoyl-sn-glycerol 3-phosphate  (cytosol)
   Genes: dgkA [PA3603]
   Note: PROTEIN_ASSOCIATION: DgkA
PROTEIN_CLASS: 2.7.1.107
SOURCE: Opt208964
DGR: -4.5
DGR_ERROR: 0.23673
KEGG: null
METACYC: null
BIGG: null
IMO1056: null
KEGG_PATHWAY: null
METACYC_PATHWAY: null
MODELSEED_PATHWAY: null
REFERENCES: null

149. 12-Methyltetradecanoyl-CoA:glycerol-3-phosphate O-acyltransferase (rxn10209), EC 2.3.1.15
   Glycerol-3-phosphate + 12-Methyltetradecanoyl-CoA → CoA + 1-anteisopentadecanoyl-sn-glycerol 3-phosphate  (cytosol)
   Genes: plsB [PA3673]
   Note: PROTEIN_ASSOCIATION: PlsB
PROTEIN_CLASS: 2.3.1.15
SOURCE: Opt208964
DGR: -3.614
DGR_ERROR: 1.17862
KEGG: null
METACYC: null
BIGG: null
IMO1056: null
KEGG_PATHWAY: null
METACYC_PATHWAY: null
MODELSEED_PATHWAY: null
REFERENCES: null

150. 12-Methyltetradecanoyl-CoA:12-Methyltetradecanoyl-sn-glycerol-3-phosphate O-acyltransferase (rxn10218), EC 2.3.1.51
   12-Methyltetradecanoyl-CoA + 1-anteisopentadecanoyl-sn-glycerol 3-phosphate → CoA + 1,2-dianteisopentadecanoyl-sn-glycerol 3-phosphate  (cytosol)
   Genes: (lptA [PA0005]) or (PA2537) or (PA4351)
   Note: PROTEIN_ASSOCIATION: LptA or PA4351 or PA2537
PROTEIN_CLASS: 2.3.1.51
SOURCE: Opt208964
DGR: -3.614
DGR_ERROR: 1.17862
KEGG: null
METACYC: null
BIGG: null
IMO1056: null
KEGG_PATHWAY: null
METACYC_PATHWAY: null
MODELSEED_PATHWAY: null
REFERENCES: null

151. Phosphatidate phosphatase (anteiso-n15:0) (rxn10242), EC 3.1.3.4
   H2O + 1,2-dianteisopentadecanoyl-sn-glycerol 3-phosphate → Phosphate + H+ + 1,2-Dianteisopentadecanoyl-sn-glycerol  (cytosol)
   Genes: PA4011
   Note: PROTEIN_ASSOCIATION: PA4011
PROTEIN_CLASS: 3.1.3.4
SOURCE: Curation
DGR: -2.317
DGR_ERROR: 0.735634
KEGG: null
METACYC: null
BIGG: null
IMO1056: null
KEGG_PATHWAY: null
METACYC_PATHWAY: null
MODELSEED_PATHWAY: null
REFERENCES: null

152. anteisopentadecanoyl-Diacylglycerol kinase (rxn10257), EC 2.7.1.107
   ATP + 1,2-Dianteisopentadecanoyl-sn-glycerol → ADP + 1,2-dianteisopentadecanoyl-sn-glycerol 3-phosphate  (cytosol)
   Genes: dgkA [PA3603]
   Note: PROTEIN_ASSOCIATION: DgkA
PROTEIN_CLASS: 2.7.1.107
SOURCE: Opt208964
DGR: -4.5
DGR_ERROR: 0.23673
KEGG: null
METACYC: null
BIGG: null
IMO1056: null
KEGG_PATHWAY: null
METACYC_PATHWAY: null
MODELSEED_PATHWAY: null
REFERENCES: null

153. 14-Methylpentadecanoyl-CoA:glycerol-3-phosphate O-acyltransferase (rxn10210), EC 2.3.1.15
   Glycerol-3-phosphate + fa6coa → CoA + 1-isohexadecanoyl-sn-glycerol 3-phosphate  (cytosol)
   Genes: plsB [PA3673]
   Note: PROTEIN_ASSOCIATION: PlsB
PROTEIN_CLASS: 2.3.1.15
SOURCE: Opt208964
DGR: -3.614
DGR_ERROR: 1.17862
KEGG: null
METACYC: null
BIGG: null
IMO1056: null
KEGG_PATHWAY: null
METACYC_PATHWAY: null
MODELSEED_PATHWAY: null
REFERENCES: null

154. 14-Methylpentadecanoyl-CoA:14-Methylpentadecanoyl-sn-glycerol-3-phosphate O-acyltransferase (rxn10219), EC 2.3.1.51
   fa6coa + 1-isohexadecanoyl-sn-glycerol 3-phosphate → CoA + 1,2-diisohexadecanoyl-sn-glycerol 3-phosphate  (cytosol)
   Genes: (lptA [PA0005]) or (PA2537) or (PA4351)
   Note: PROTEIN_ASSOCIATION: LptA or PA4351 or PA2537
PROTEIN_CLASS: 2.3.1.51
SOURCE: Opt208964
DGR: -3.614
DGR_ERROR: 1.17862
KEGG: null
METACYC: null
BIGG: null
IMO1056: null
KEGG_PATHWAY: null
METACYC_PATHWAY: null
MODELSEED_PATHWAY: null
REFERENCES: null

155. Phosphatidate phosphatase (iso-n16:0) (rxn99703)
   H2O + 1,2-diisohexadecanoyl-sn-glycerol 3-phosphate → Phosphate + H+ + 1,2-Diisohexadecanoyl-sn-glycerol  (cytosol)
   Genes: PA4011
   Note: PROTEIN_ASSOCIATION: PA4011
PROTEIN_CLASS: 3.1.3.4
SOURCE: Curation
DGR: null
DGR_ERROR: null
KEGG: null
METACYC: null
BIGG: null
IMO1056: null
KEGG_PATHWAY: null
METACYC_PATHWAY: null
MODELSEED_PATHWAY: null
REFERENCES: null

156. isohexadecanoyl-Diacylglycerol kinase (rxn10258), EC 2.7.1.107
   ATP + 1,2-Diisohexadecanoyl-sn-glycerol → ADP + 1,2-diisohexadecanoyl-sn-glycerol 3-phosphate  (cytosol)
   Genes: dgkA [PA3603]
   Note: PROTEIN_ASSOCIATION: DgkA
PROTEIN_CLASS: 2.7.1.107
SOURCE: Opt208964
DGR: -4.5
DGR_ERROR: 0.23673
KEGG: null
METACYC: null
BIGG: null
IMO1056: null
KEGG_PATHWAY: null
METACYC_PATHWAY: null
MODELSEED_PATHWAY: null
REFERENCES: null

157. Acyl-phosphate:glycerol-3-phosphate acyltransferase (C18:0) (rxn99043)
   Glycerol-3-phosphate + Octadecanoyl-phosphate → Phosphate + H+ + 1-octadecanoyl-sn-glycerol 3-phosphate  (cytosol)
   Genes: PA0581
   Note: PROTEIN_ASSOCIATION: PlsY
PROTEIN_CLASS: 2.3.1.15
SOURCE: Curation
DGR: null
DGR_ERROR: null
KEGG: null
METACYC: null
BIGG: null
IMO1056: null
KEGG_PATHWAY: null
METACYC_PATHWAY: null
MODELSEED_PATHWAY: null
REFERENCES: null

158. Acyl-phosphate:glycerol-3-phosphate acyltransferase (C12:0) (rxn99073)
   Glycerol-3-phosphate + Dodecanoyl-phosphate → Phosphate + H+ + 1-dodecanoyl-sn-glycerol 3-phosphate  (cytosol)
   Genes: PA0581
   Note: PROTEIN_ASSOCIATION: PlsY
PROTEIN_CLASS: 2.3.1.15
SOURCE: Curation
DGR: null
DGR_ERROR: null
KEGG: null
METACYC: null
BIGG: null
IMO1056: null
KEGG_PATHWAY: null
METACYC_PATHWAY: null
MODELSEED_PATHWAY: null
REFERENCES: null

159. Dodecanoyl-CoA:1-Octadecanoyl-sn-glycerol 3-phosphate O-acyltransferase (rxn99450)
   Lauroyl-CoA + 1-dodecanoyl-sn-glycerol 3-phosphate → CoA + 1,2-didodecanoyl-sn-glycerol 3-phosphate  (cytosol)
   Genes: (lptA [PA0005]) or (PA2537) or (PA4351)
   Note: PROTEIN_ASSOCIATION: LptA or PA4351 or PA2537
PROTEIN_CLASS: 2.3.1.51
SOURCE: Curation
DGR: null
DGR_ERROR: null
KEGG: null
METACYC: null
BIGG: null
IMO1056: null
KEGG_PATHWAY: null
METACYC_PATHWAY: null
MODELSEED_PATHWAY: null
REFERENCES: null

160. Phosphatidate phosphatase (n-C12:0) (rxn09062), EC 3.1.3.4
   H2O + 1,2-didodecanoyl-sn-glycerol 3-phosphate → Phosphate + H+ + 1,2-Diacyl-sn-glycerol didodecanoyl  (cytosol)
   Genes: PA4011
   Note: PROTEIN_ASSOCIATION: PA4011
PROTEIN_CLASS: 3.1.3.4
SOURCE: Curation
DGR: -214.82
DGR_ERROR: 0.71
KEGG: null
METACYC: null
BIGG: PAPA120pp
IMO1056: null
KEGG_PATHWAY: null
METACYC_PATHWAY: null
MODELSEED_PATHWAY: null
REFERENCES: null

161. diacylglycerol kinase (n-C12:0) (rxn08294), EC 2.7.1.107
   ATP + 1,2-Diacyl-sn-glycerol didodecanoyl → ADP + 1,2-didodecanoyl-sn-glycerol 3-phosphate  (cytosol)
   Genes: dgkA [PA3603]
   Note: PROTEIN_ASSOCIATION: DgkA
PROTEIN_CLASS: 2.7.1.107
SOURCE: Opt208964
DGR: 208
DGR_ERROR: 0.12
KEGG: null
METACYC: null
BIGG: DAGK120
IMO1056: null
KEGG_PATHWAY: null
METACYC_PATHWAY: null
MODELSEED_PATHWAY: null
REFERENCES: null

162. Acyl-phosphate:glycerol-3-phosphate acyltransferase (C14:0) (rxn99103)
   Glycerol-3-phosphate + Tetradecanoyl-phosphate → Phosphate + H+ + 1-tetradecanoyl-sn-glycerol 3-phosphate  (cytosol)
   Genes: PA0581
   Note: PROTEIN_ASSOCIATION: PlsY
PROTEIN_CLASS: 2.3.1.15
SOURCE: Curation
DGR: null
DGR_ERROR: null
KEGG: null
METACYC: null
BIGG: null
IMO1056: null
KEGG_PATHWAY: null
METACYC_PATHWAY: null
MODELSEED_PATHWAY: null
REFERENCES: null

163. Acyl-phosphate:glycerol-3-phosphate acyltransferase (C16:0) (rxn99133)
   Glycerol-3-phosphate + Hexadecanoyl-phosphate → Phosphate + H+ + 1-hexadecanoyl-sn-glycerol 3-phosphate  (cytosol)
   Genes: PA0581
   Note: PROTEIN_ASSOCIATION: PlsY
PROTEIN_CLASS: 2.3.1.15
SOURCE: Curation
DGR: null
DGR_ERROR: null
KEGG: null
METACYC: null
BIGG: null
IMO1056: null
KEGG_PATHWAY: null
METACYC_PATHWAY: null
MODELSEED_PATHWAY: null
REFERENCES: null

164. Acyl-phosphate:glycerol-3-phosphate acyltransferase (C14:1) (rxn99163)
   Glycerol-3-phosphate + Tetradecanoyl-7-enoyl-phosphate → Phosphate + H+ + 1-tetradec-7-enoyl-sn-glycerol 3-phosphate  (cytosol)
   Genes: PA0581
   Note: PROTEIN_ASSOCIATION: PlsY
PROTEIN_CLASS: 2.3.1.15
SOURCE: Curation
DGR: null
DGR_ERROR: null
KEGG: null
METACYC: null
BIGG: null
IMO1056: null
KEGG_PATHWAY: null
METACYC_PATHWAY: null
MODELSEED_PATHWAY: null
REFERENCES: null

165. Acyl-phosphate:glycerol-3-phosphate acyltransferase (C16:1) (rxn99193)
   Glycerol-3-phosphate + Hexadecanoyl-9-enoyl-phosphate → Phosphate + H+ + 1-hexadec-9-enoyl-sn-glycerol 3-phosphate  (cytosol)
   Genes: PA0581
   Note: PROTEIN_ASSOCIATION: PlsY
PROTEIN_CLASS: 2.3.1.15
SOURCE: Curation
DGR: null
DGR_ERROR: null
KEGG: null
METACYC: null
BIGG: null
IMO1056: null
KEGG_PATHWAY: null
METACYC_PATHWAY: null
MODELSEED_PATHWAY: null
REFERENCES: null

166. Acyl-phosphate:glycerol-3-phosphate acyltransferase (C18:1) (rxn99223)
   Glycerol-3-phosphate + Octadecanoyl-11-enoyl-phosphate → Phosphate + H+ + 1-octadec-11-enoyl-sn-glycerol 3-phosphate  (cytosol)
   Genes: PA0581
   Note: PROTEIN_ASSOCIATION: PlsY
PROTEIN_CLASS: 2.3.1.15
SOURCE: Curation
DGR: null
DGR_ERROR: null
KEGG: null
METACYC: null
BIGG: null
IMO1056: null
KEGG_PATHWAY: null
METACYC_PATHWAY: null
MODELSEED_PATHWAY: null
REFERENCES: null

167. Dodecanoyl-glycerol-3-phosphate O-acyltransferase (rxn99449)
   Glycerol-3-phosphate + Lauroyl-CoA → CoA + 1-dodecanoyl-sn-glycerol 3-phosphate  (cytosol)
   Genes: plsB [PA3673]
   Note: PROTEIN_ASSOCIATION: PlsB
PROTEIN_CLASS: 2.3.1.15
SOURCE: Curation
DGR: null
DGR_ERROR: null
KEGG: null
METACYC: null
BIGG: null
IMO1056: null
KEGG_PATHWAY: null
METACYC_PATHWAY: null
MODELSEED_PATHWAY: null
REFERENCES: null

168. Tetradec-7-enoyl-glycerol-3-phosphate O-acyltransferase (rxn99451)
   Glycerol-3-phosphate + Tetradecanoyl-7-enoyl-CoA → CoA + 1-tetradec-7-enoyl-sn-glycerol 3-phosphate  (cytosol)
   Genes: plsB [PA3673]
   Note: PROTEIN_ASSOCIATION: PlsB
PROTEIN_CLASS: 2.3.1.15
SOURCE: Curation
DGR: null
DGR_ERROR: null
KEGG: null
METACYC: null
BIGG: null
IMO1056: null
KEGG_PATHWAY: null
METACYC_PATHWAY: null
MODELSEED_PATHWAY: null
REFERENCES: null

169. Hexadec-9-enoyl-glycerol-3-phosphate O-acyltransferase (rxn99453)
   Glycerol-3-phosphate + Hexadecenoyl-CoA → CoA + 1-hexadec-9-enoyl-sn-glycerol 3-phosphate  (cytosol)
   Genes: plsB [PA3673]
   Note: PROTEIN_ASSOCIATION: PlsB
PROTEIN_CLASS: 2.3.1.15
SOURCE: Curation
DGR: null
DGR_ERROR: null
KEGG: null
METACYC: null
BIGG: null
IMO1056: null
KEGG_PATHWAY: null
METACYC_PATHWAY: null
MODELSEED_PATHWAY: null
REFERENCES: null

170. Octadec-11-enoyl-glycerol-3-phosphate O-acyltransferase (rxn99455)
   Glycerol-3-phosphate + Octadecenoyl-CoA → CoA + 1-octadec-11-enoyl-sn-glycerol 3-phosphate  (cytosol)
   Genes: plsB [PA3673]
   Note: PROTEIN_ASSOCIATION: PlsB
PROTEIN_CLASS: 2.3.1.15
SOURCE: Curation
DGR: null
DGR_ERROR: null
KEGG: null
METACYC: null
BIGG: null
IMO1056: null
KEGG_PATHWAY: null
METACYC_PATHWAY: null
MODELSEED_PATHWAY: null
REFERENCES: null

171. Acyl-phosphate:glycerol-3-phosphate acyltransferase (iso-C17:0) (rxn99468)
   Glycerol-3-phosphate + 15-Methylhexadecanoyl-phosphate → Phosphate + H+ + 1-isoheptadecanoyl-sn-glycerol 3-phosphate  (cytosol)
   Genes: PA0581
   Note: PROTEIN_ASSOCIATION: PlsY
PROTEIN_CLASS: 2.3.1.15
SOURCE: Curation
DGR: null
DGR_ERROR: null
KEGG: null
METACYC: null
BIGG: null
IMO1056: null
KEGG_PATHWAY: null
METACYC_PATHWAY: null
MODELSEED_PATHWAY: null
REFERENCES: null

172. Glycerol-3-phosphate acyltransferase (iso-C170) (rxn99470)
   Glycerol-3-phosphate + 15-methyl-hexa-decanoyl-ACP → ACP + 1-isoheptadecanoyl-sn-glycerol 3-phosphate  (cytosol)
   Genes: (PA1869 and plsB [PA3673]) or (acpP [PA2966] and plsB [PA3673]) or (PA3334 and plsB [PA3673])
   Note: PROTEIN_ASSOCIATION: (AcpP or PA1869 or PA3334) and PlsB
PROTEIN_CLASS: 2.3.1.15
SOURCE: Curation
DGR: null
DGR_ERROR: null
KEGG: null
METACYC: null
BIGG: null
IMO1056: null
KEGG_PATHWAY: null
METACYC_PATHWAY: null
MODELSEED_PATHWAY: null
REFERENCES: null

173. Glycerol-3-phosphate acyltransferase (iso-n140) (rxn99506)
   Glycerol-3-phosphate + 12-methyl-tridecanoyl-ACP → ACP + 1-isotetradecanoyl-sn-glycerol 3-phosphate  (cytosol)
   Genes: (PA1869 and plsB [PA3673]) or (acpP [PA2966] and plsB [PA3673]) or (PA3334 and plsB [PA3673])
   Note: PROTEIN_ASSOCIATION: (AcpP or PA1869 or PA3334) and PlsB
PROTEIN_CLASS: 2.3.1.15
SOURCE: Curation
DGR: null
DGR_ERROR: null
KEGG: null
METACYC: null
BIGG: null
IMO1056: null
KEGG_PATHWAY: null
METACYC_PATHWAY: null
MODELSEED_PATHWAY: null
REFERENCES: null

174. Acyl-phosphate:glycerol-3-phosphate acyltransferase (iso-n14:0) (rxn99524)
   Glycerol-3-phosphate + 12-Methyltridecanoyl-phosphate → Phosphate + H+ + 1-isotetradecanoyl-sn-glycerol 3-phosphate  (cytosol)
   Genes: PA0581
   Note: PROTEIN_ASSOCIATION: PlsY
PROTEIN_CLASS: 2.3.1.15
SOURCE: Curation
DGR: null
DGR_ERROR: null
KEGG: null
METACYC: null
BIGG: null
IMO1056: null
KEGG_PATHWAY: null
METACYC_PATHWAY: null
MODELSEED_PATHWAY: null
REFERENCES: null

175. Glycerol-3-phosphate acyltransferase (anteiso-n150) (rxn99547)
   Glycerol-3-phosphate + 12-methyl-tetra-decanoyl-ACP → ACP + 1-anteisopentadecanoyl-sn-glycerol 3-phosphate  (cytosol)
   Genes: (PA1869 and plsB [PA3673]) or (acpP [PA2966] and plsB [PA3673]) or (PA3334 and plsB [PA3673])
   Note: PROTEIN_ASSOCIATION: (AcpP or PA1869 or PA3334) and PlsB
PROTEIN_CLASS: 2.3.1.15
SOURCE: Curation
DGR: null
DGR_ERROR: null
KEGG: null
METACYC: null
BIGG: null
IMO1056: null
KEGG_PATHWAY: null
METACYC_PATHWAY: null
MODELSEED_PATHWAY: null
REFERENCES: null

176. Acyl-phosphate:glycerol-3-phosphate acyltransferase (anteiso-n15:0) (rxn99565)
   Glycerol-3-phosphate + 12-Methyltetradecanoyl-phosphate → Phosphate + H+ + 1-anteisopentadecanoyl-sn-glycerol 3-phosphate  (cytosol)
   Genes: PA0581
   Note: PROTEIN_ASSOCIATION: PlsY
PROTEIN_CLASS: 2.3.1.15
SOURCE: Curation
DGR: null
DGR_ERROR: null
KEGG: null
METACYC: null
BIGG: null
IMO1056: null
KEGG_PATHWAY: null
METACYC_PATHWAY: null
MODELSEED_PATHWAY: null
REFERENCES: null

177. Glycerol-3-phosphate acyltransferase (iso-n150) (rxn99588)
   Glycerol-3-phosphate + 13-methyl-tetra-decanoyl-ACP → ACP + 1-isopentadecanoyl-sn-glycerol 3-phosphate  (cytosol)
   Genes: (PA1869 and plsB [PA3673]) or (acpP [PA2966] and plsB [PA3673]) or (PA3334 and plsB [PA3673])
   Note: PROTEIN_ASSOCIATION: (AcpP or PA1869 or PA3334) and PlsB
PROTEIN_CLASS: 2.3.1.15
SOURCE: Curation
DGR: null
DGR_ERROR: null
KEGG: null
METACYC: null
BIGG: null
IMO1056: null
KEGG_PATHWAY: null
METACYC_PATHWAY: null
MODELSEED_PATHWAY: null
REFERENCES: null

178. Acyl-phosphate:glycerol-3-phosphate acyltransferase (iso-n15:0) (rxn99606)
   Glycerol-3-phosphate + 13-Methyltetradecanoyl-phosphate → Phosphate + H+ + 1-isopentadecanoyl-sn-glycerol 3-phosphate  (cytosol)
   Genes: PA0581
   Note: PROTEIN_ASSOCIATION: PlsY
PROTEIN_CLASS: 2.3.1.15
SOURCE: Curation
DGR: null
DGR_ERROR: null
KEGG: null
METACYC: null
BIGG: null
IMO1056: null
KEGG_PATHWAY: null
METACYC_PATHWAY: null
MODELSEED_PATHWAY: null
REFERENCES: null

179. Glycerol-3-phosphate acyltransferase (iso-n160) (rxn99629)
   Glycerol-3-phosphate + 14-methyl-pentadecanoyl-ACP → ACP + 1-isohexadecanoyl-sn-glycerol 3-phosphate  (cytosol)
   Genes: (PA1869 and plsB [PA3673]) or (acpP [PA2966] and plsB [PA3673]) or (PA3334 and plsB [PA3673])
   Note: PROTEIN_ASSOCIATION: (AcpP or PA1869 or PA3334) and PlsB
PROTEIN_CLASS: 2.3.1.15
SOURCE: Curation
DGR: null
DGR_ERROR: null
KEGG: null
METACYC: null
BIGG: null
IMO1056: null
KEGG_PATHWAY: null
METACYC_PATHWAY: null
MODELSEED_PATHWAY: null
REFERENCES: null

180. Acyl-phosphate:glycerol-3-phosphate acyltransferase (iso-n16:0) (rxn99647)
   Glycerol-3-phosphate + 14-Methylpentadecanoyl-phosphate → Phosphate + H+ + 1-isohexadecanoyl-sn-glycerol 3-phosphate  (cytosol)
   Genes: PA0581
   Note: PROTEIN_ASSOCIATION: PlsY
PROTEIN_CLASS: 2.3.1.15
SOURCE: Curation
DGR: null
DGR_ERROR: null
KEGG: null
METACYC: null
BIGG: null
IMO1056: null
KEGG_PATHWAY: null
METACYC_PATHWAY: null
MODELSEED_PATHWAY: null
REFERENCES: null

181. Glycerol-3-phosphate acyltransferase (anteiso-n170) (rxn99670)
   Glycerol-3-phosphate + 14-methyl-hexa-decanoyl-ACP → ACP + 1-anteisoheptadecanoyl-sn-glycerol 3-phosphate  (cytosol)
   Genes: (PA1869 and plsB [PA3673]) or (acpP [PA2966] and plsB [PA3673]) or (PA3334 and plsB [PA3673])
   Note: PROTEIN_ASSOCIATION: (AcpP or PA1869 or PA3334) and PlsB
PROTEIN_CLASS: 2.3.1.15
SOURCE: Curation
DGR: null
DGR_ERROR: null
KEGG: null
METACYC: null
BIGG: null
IMO1056: null
KEGG_PATHWAY: null
METACYC_PATHWAY: null
MODELSEED_PATHWAY: null
REFERENCES: null

182. Acyl-phosphate:glycerol-3-phosphate acyltransferase (anteiso-n17:0) (rxn99688)
   Glycerol-3-phosphate + 14-Methylhexadecanoyl-phosphate → Phosphate + H+ + 1-anteisoheptadecanoyl-sn-glycerol 3-phosphate  (cytosol)
   Genes: PA0581
   Note: PROTEIN_ASSOCIATION: PlsY
PROTEIN_CLASS: 2.3.1.15
SOURCE: Curation
DGR: null
DGR_ERROR: null
KEGG: null
METACYC: null
BIGG: null
IMO1056: null
KEGG_PATHWAY: null
METACYC_PATHWAY: null
MODELSEED_PATHWAY: null
REFERENCES: null

183. Phosphatidylcholine (dodecanoyl) synthase (rxn99079)
   Choline + CDP-1,2-didodecanoylglycerol → CMP + 1,2-Didodecanoyl-sn-glycero-3-phosphocholine  (cytosol)
   Genes: pcs [PA3857]
   Note: PROTEIN_ASSOCIATION: Pcs
PROTEIN_CLASS: 2.7.8.24
SOURCE: Curation
DGR: null
DGR_ERROR: null
KEGG: null
METACYC: null
BIGG: null
IMO1056: null
KEGG_PATHWAY: null
METACYC_PATHWAY: null
MODELSEED_PATHWAY: null
REFERENCES: null

184. Phosphatidylcholine (tetradecanoyl) synthase (rxn99109)
   Choline + CDP-1,2-ditetradecanoylglycerol → CMP + 1,2-Ditetradecanoyl-sn-glycero-3-phosphocholine  (cytosol)
   Genes: pcs [PA3857]
   Note: PROTEIN_ASSOCIATION: Pcs
PROTEIN_CLASS: 2.7.8.24
SOURCE: Curation
DGR: null
DGR_ERROR: null
KEGG: null
METACYC: null
BIGG: null
IMO1056: null
KEGG_PATHWAY: null
METACYC_PATHWAY: null
MODELSEED_PATHWAY: null
REFERENCES: null

185. Phosphatidylcholine (tetradecenoyl) synthase (rxn99169)
   Choline + CDP-1,2-ditetradec-7-enoylglycerol → CMP + 1,2-Ditetradec-7-enoyl-sn-glycero-3-phosphocholine  (cytosol)
   Genes: pcs [PA3857]
   Note: PROTEIN_ASSOCIATION: Pcs
PROTEIN_CLASS: 2.7.8.24
SOURCE: Curation
DGR: null
DGR_ERROR: null
KEGG: null
METACYC: null
BIGG: null
IMO1056: null
KEGG_PATHWAY: null
METACYC_PATHWAY: null
MODELSEED_PATHWAY: null
REFERENCES: null

186. Phosphatidylcholine (15-Methyl-hexadecanoyl) synthase (rxn99484)
   Choline + CDP-1,2-diisoheptadecanoylglycerol → CMP + Phospatidylcholine 15-Methylhexadecanoyl  (cytosol)
   Genes: pcs [PA3857]
   Note: PROTEIN_ASSOCIATION: Pcs
PROTEIN_CLASS: 2.7.8.24
SOURCE: Curation
DGR: null
DGR_ERROR: null
KEGG: null
METACYC: null
BIGG: null
IMO1056: null
KEGG_PATHWAY: null
METACYC_PATHWAY: null
MODELSEED_PATHWAY: null
REFERENCES: null

187. Phosphatidylcholine (12-methyltridecanoyl) synthase (rxn99530)
   Choline + CDP-1,2-diisotetradecanoylglycerol → CMP + Phospatidylcholine 12-Methyltridecanoyl  (cytosol)
   Genes: pcs [PA3857]
   Note: PROTEIN_ASSOCIATION: Pcs
PROTEIN_CLASS: 2.7.8.24
SOURCE: Curation
DGR: null
DGR_ERROR: null
KEGG: null
METACYC: null
BIGG: null
IMO1056: null
KEGG_PATHWAY: null
METACYC_PATHWAY: null
MODELSEED_PATHWAY: null
REFERENCES: null

188. Phosphatidylcholine (12-methyltetradecanoyl) synthase (rxn99571)
   Choline + CDP-1,2-dianteisopentadecanoylglycerol → CMP + Phospatidylcholine 12-Methyltetradecanoyl  (cytosol)
   Genes: pcs [PA3857]
   Note: PROTEIN_ASSOCIATION: Pcs
PROTEIN_CLASS: 2.7.8.24
SOURCE: Curation
DGR: null
DGR_ERROR: null
KEGG: null
METACYC: null
BIGG: null
IMO1056: null
KEGG_PATHWAY: null
METACYC_PATHWAY: null
MODELSEED_PATHWAY: null
REFERENCES: null

189. Phosphatidate phosphatase (n-C14:1) (rxn09064), EC 3.1.3.4
   H2O + 1,2-ditetradec-7-enoyl-sn-glycerol 3-phosphate → Phosphate + H+ + 1,2-Diacyl-sn-glycerol ditetradec-7-enoyl  (cytosol)
   Genes: PA4011
   Note: PROTEIN_ASSOCIATION: PA4011
PROTEIN_CLASS: 3.1.3.4
SOURCE: Curation
DGR: -214.82
DGR_ERROR: 0.71
KEGG: null
METACYC: null
BIGG: PAPA141pp
IMO1056: null
KEGG_PATHWAY: null
METACYC_PATHWAY: null
MODELSEED_PATHWAY: null
REFERENCES: null

190. diacylglycerol kinase (n-C14:1) (rxn08296), EC 2.7.1.107
   ATP + 1,2-Diacyl-sn-glycerol ditetradec-7-enoyl → ADP + 1,2-ditetradec-7-enoyl-sn-glycerol 3-phosphate  (cytosol)
   Genes: dgkA [PA3603]
   Note: PROTEIN_ASSOCIATION: DgkA
PROTEIN_CLASS: 2.7.1.107
SOURCE: Opt208964
DGR: 208
DGR_ERROR: 0.12
KEGG: null
METACYC: null
BIGG: DAGK141
IMO1056: null
KEGG_PATHWAY: null
METACYC_PATHWAY: null
MODELSEED_PATHWAY: null
REFERENCES: null

191. Ethanolamine ammonia-lyase (rxn00539), EC 4.3.1.7
   Aminoethanol → NH3 + Acetaldehyde  (cytosol)
   Genes: eutB [PA4024] and PA4025
   Note: PROTEIN_ASSOCIATION: EutB and PA4025
PROTEIN_CLASS: 4.3.1.7
SOURCE: iMO1056|Opt208964
DGR: -7.86
DGR_ERROR: 0.76
KEGG: R00749
METACYC: ETHAMLY-RXN.c
BIGG: null
IMO1056: ETHAAL
KEGG_PATHWAY: Glycerophospholipid metabolism
METACYC_PATHWAY: AMINE-DEG|Degradation|PWY0-1477
MODELSEED_PATHWAY: Scenario:Ethanolamine utilization/Ethanolamine to AcetylCoA
REFERENCES: null

192. Lysophospholipase L2 (acyltransferase, 2-acyl-glycerophosphocholine, n-C14:0) (rxn99112)
   Phosphatidylglycerol ditetradecanoyl + 2-Acyl-sn-glycero-3-phosphocholine tetradecanoyl → Glycerophosphocholine + acyl phosphatidylglycerol tetradecanoyl  (cytosol)
   Genes: (PA2557 and PA3267) or (PA3267 and PA3860)
   Note: PROTEIN_ASSOCIATION: PA3267 and (PA3860 or PA2557)
PROTEIN_CLASS: 6.2.1.20
SOURCE: Curation
DGR: null
DGR_ERROR: null
KEGG: null
METACYC: null
BIGG: null
IMO1056: null
KEGG_PATHWAY: null
METACYC_PATHWAY: null
MODELSEED_PATHWAY: null
REFERENCES: null

193. Phosphatidate phosphatase (n-C14:0) (rxn09063), EC 3.1.3.4
   H2O + 1,2-ditetradecanoyl-sn-glycerol 3-phosphate → Phosphate + H+ + 1,2-Diacyl-sn-glycerol ditetradecanoyl  (cytosol)
   Genes: PA4011
   Note: PROTEIN_ASSOCIATION: PA4011
PROTEIN_CLASS: 3.1.3.4
SOURCE: Curation
DGR: -214.82
DGR_ERROR: 0.71
KEGG: null
METACYC: null
BIGG: PAPA140pp
IMO1056: null
KEGG_PATHWAY: null
METACYC_PATHWAY: null
MODELSEED_PATHWAY: null
REFERENCES: null

194. diacylglycerol kinase (n-C14:0) (rxn08295), EC 2.7.1.107
   ATP + 1,2-Diacyl-sn-glycerol ditetradecanoyl → ADP + 1,2-ditetradecanoyl-sn-glycerol 3-phosphate  (cytosol)
   Genes: dgkA [PA3603]
   Note: PROTEIN_ASSOCIATION: DgkA
PROTEIN_CLASS: 2.7.1.107
SOURCE: Opt208964
DGR: 208
DGR_ERROR: 0.12
KEGG: null
METACYC: null
BIGG: DAGK140
IMO1056: null
KEGG_PATHWAY: null
METACYC_PATHWAY: null
MODELSEED_PATHWAY: null
REFERENCES: null

195. Lysophospholipase L2 (acyltransferase, 2-acyl-glycerophosphoethanolamine, n-C12:0) (rxn99075)
   2-Acyl-sn-glycero-3-phosphoethanolamine dodecanoyl + Phosphatidylglycerol didodecanoyl → Glycerophosphoethanolamine + acyl phosphatidylglycerol dodecanoyl  (cytosol)
   Genes: (PA2557 and PA3267) or (PA3267 and PA3860)
   Note: PROTEIN_ASSOCIATION: PA3267 and (PA3860 or PA2557)
PROTEIN_CLASS: 6.2.1.20
SOURCE: Curation
DGR: null
DGR_ERROR: null
KEGG: null
METACYC: null
BIGG: null
IMO1056: null
KEGG_PATHWAY: null
METACYC_PATHWAY: null
MODELSEED_PATHWAY: null
REFERENCES: null

196. Lysophospholipase L2 (acyltransferase, 2-acyl-glycerophosphocholine, n-C12:0) (rxn99082)
   Phosphatidylglycerol didodecanoyl + 2-Acyl-sn-glycero-3-phosphocholine dodecanoyl → Glycerophosphocholine + acyl phosphatidylglycerol dodecanoyl  (cytosol)
   Genes: (PA2557 and PA3267) or (PA3267 and PA3860)
   Note: PROTEIN_ASSOCIATION: PA3267 and (PA3860 or PA2557)
PROTEIN_CLASS: 6.2.1.20
SOURCE: Curation
DGR: null
DGR_ERROR: null
KEGG: null
METACYC: null
BIGG: null
IMO1056: null
KEGG_PATHWAY: null
METACYC_PATHWAY: null
MODELSEED_PATHWAY: null
REFERENCES: null

197. Acyl-ACP:phosphate acyltransferase (anteiso-n17:0) (rxn99687)
   Phosphate + H+ + 14-methyl-hexa-decanoyl-ACP → ACP + 14-Methylhexadecanoyl-phosphate  (cytosol)
   Genes: (PA1869 and plsX [PA2969]) or (acpP [PA2966] and plsX [PA2969]) or (plsX [PA2969] and PA3334)
   Note: PROTEIN_ASSOCIATION: PlsX and (AcpP or PA1869 or PA3334)
PROTEIN_CLASS: 2.3.1.15
SOURCE: Curation
DGR: null
DGR_ERROR: null
KEGG: null
METACYC: null
BIGG: null
IMO1056: null
KEGG_PATHWAY: null
METACYC_PATHWAY: null
MODELSEED_PATHWAY: null
REFERENCES: null

198. Acyl-ACP:phosphate acyltransferase (iso-n16:0) (rxn99646)
   Phosphate + H+ + 14-methyl-pentadecanoyl-ACP → ACP + 14-Methylpentadecanoyl-phosphate  (cytosol)
   Genes: (PA1869 and plsX [PA2969]) or (acpP [PA2966] and plsX [PA2969]) or (plsX [PA2969] and PA3334)
   Note: PROTEIN_ASSOCIATION: PlsX and (AcpP or PA1869 or PA3334)
PROTEIN_CLASS: 2.3.1.15
SOURCE: Curation
DGR: null
DGR_ERROR: null
KEGG: null
METACYC: null
BIGG: null
IMO1056: null
KEGG_PATHWAY: null
METACYC_PATHWAY: null
MODELSEED_PATHWAY: null
REFERENCES: null

199. Acyl-ACP:phosphate acyltransferase (iso-n15:0) (rxn99605)
   Phosphate + H+ + 13-methyl-tetra-decanoyl-ACP → ACP + 13-Methyltetradecanoyl-phosphate  (cytosol)
   Genes: (PA1869 and plsX [PA2969]) or (acpP [PA2966] and plsX [PA2969]) or (plsX [PA2969] and PA3334)
   Note: PROTEIN_ASSOCIATION: PlsX and (AcpP or PA1869 or PA3334)
PROTEIN_CLASS: 2.3.1.15
SOURCE: Curation
DGR: null
DGR_ERROR: null
KEGG: null
METACYC: null
BIGG: null
IMO1056: null
KEGG_PATHWAY: null
METACYC_PATHWAY: null
MODELSEED_PATHWAY: null
REFERENCES: null

200. Acyl-ACP:phosphate acyltransferase (anteiso-n15:0) (rxn99564)
   Phosphate + H+ + 12-methyl-tetra-decanoyl-ACP → ACP + 12-Methyltetradecanoyl-phosphate  (cytosol)
   Genes: (PA1869 and plsX [PA2969]) or (acpP [PA2966] and plsX [PA2969]) or (plsX [PA2969] and PA3334)
   Note: PROTEIN_ASSOCIATION: PlsX and (AcpP or PA1869 or PA3334)
PROTEIN_CLASS: 2.3.1.15
SOURCE: Curation
DGR: null
DGR_ERROR: null
KEGG: null
METACYC: null
BIGG: null
IMO1056: null
KEGG_PATHWAY: null
METACYC_PATHWAY: null
MODELSEED_PATHWAY: null
REFERENCES: null

201. Acyl-ACP:phosphate acyltransferase (iso-n14:0) (rxn99523)
   Phosphate + H+ + 12-methyl-tridecanoyl-ACP → ACP + 12-Methyltridecanoyl-phosphate  (cytosol)
   Genes: (PA1869 and plsX [PA2969]) or (acpP [PA2966] and plsX [PA2969]) or (plsX [PA2969] and PA3334)
   Note: PROTEIN_ASSOCIATION: PlsX and (AcpP or PA1869 or PA3334)
PROTEIN_CLASS: 2.3.1.15
SOURCE: Curation
DGR: null
DGR_ERROR: null
KEGG: null
METACYC: null
BIGG: null
IMO1056: null
KEGG_PATHWAY: null
METACYC_PATHWAY: null
MODELSEED_PATHWAY: null
REFERENCES: null

202. Acyl-ACP:phosphate acyltransferase (iso-C17:0) (rxn99467)
   Phosphate + H+ + 15-methyl-hexa-decanoyl-ACP → ACP + 15-Methylhexadecanoyl-phosphate  (cytosol)
   Genes: (PA1869 and plsX [PA2969]) or (acpP [PA2966] and plsX [PA2969]) or (plsX [PA2969] and PA3334)
   Note: PROTEIN_ASSOCIATION: PlsX and (AcpP or PA1869 or PA3334)
PROTEIN_CLASS: 2.3.1.15
SOURCE: Curation
DGR: null
DGR_ERROR: null
KEGG: null
METACYC: null
BIGG: null
IMO1056: null
KEGG_PATHWAY: null
METACYC_PATHWAY: null
MODELSEED_PATHWAY: null
REFERENCES: null

203. Acyl-ACP:phosphate acyltransferase (C12:0) (rxn99072)
   Phosphate + H+ + Dodecanoyl-ACP → ACP + Dodecanoyl-phosphate  (cytosol)
   Genes: (PA1869 and plsX [PA2969]) or (acpP [PA2966] and plsX [PA2969]) or (plsX [PA2969] and PA3334)
   Note: PROTEIN_ASSOCIATION: PlsX and (AcpP or PA1869 or PA3334)
PROTEIN_CLASS: 2.3.1.15
SOURCE: Curation
DGR: null
DGR_ERROR: null
KEGG: null
METACYC: null
BIGG: null
IMO1056: null
KEGG_PATHWAY: null
METACYC_PATHWAY: null
MODELSEED_PATHWAY: null
REFERENCES: null

204. Acyl-ACP:phosphate acyltransferase (C18:0) (rxn99042)
   Phosphate + H+ + Octadecanoyl-ACP → ACP + Octadecanoyl-phosphate  (cytosol)
   Genes: (PA1869 and plsX [PA2969]) or (acpP [PA2966] and plsX [PA2969]) or (plsX [PA2969] and PA3334)
   Note: PROTEIN_ASSOCIATION: PlsX and (AcpP or PA1869 or PA3334)
PROTEIN_CLASS: 2.3.1.15
SOURCE: Curation
DGR: null
DGR_ERROR: null
KEGG: null
METACYC: null
BIGG: null
IMO1056: null
KEGG_PATHWAY: null
METACYC_PATHWAY: null
MODELSEED_PATHWAY: null
REFERENCES: null

205. Acyl-ACP:phosphate acyltransferase (C18:1) (rxn99222)
   Phosphate + H+ + Octadecenoyl-ACP → ACP + Octadecanoyl-11-enoyl-phosphate  (cytosol)
   Genes: (PA1869 and plsX [PA2969]) or (acpP [PA2966] and plsX [PA2969]) or (plsX [PA2969] and PA3334)
   Note: PROTEIN_ASSOCIATION: PlsX and (AcpP or PA1869 or PA3334)
PROTEIN_CLASS: 2.3.1.15
SOURCE: Curation
DGR: null
DGR_ERROR: null
KEGG: null
METACYC: null
BIGG: null
IMO1056: null
KEGG_PATHWAY: null
METACYC_PATHWAY: null
MODELSEED_PATHWAY: null
REFERENCES: null

206. Acyl-ACP:phosphate acyltransferase (C16:1) (rxn99192)
   Phosphate + H+ + Hexadecenoyl-ACP → ACP + Hexadecanoyl-9-enoyl-phosphate  (cytosol)
   Genes: (PA1869 and plsX [PA2969]) or (acpP [PA2966] and plsX [PA2969]) or (plsX [PA2969] and PA3334)
   Note: PROTEIN_ASSOCIATION: PlsX and (AcpP or PA1869 or PA3334)
PROTEIN_CLASS: 2.3.1.15
SOURCE: Curation
DGR: null
DGR_ERROR: null
KEGG: null
METACYC: null
BIGG: null
IMO1056: null
KEGG_PATHWAY: null
METACYC_PATHWAY: null
MODELSEED_PATHWAY: null
REFERENCES: null

207. Acyl-ACP:phosphate acyltransferase (C16:0) (rxn99132)
   Phosphate + H+ + Hexadecanoyl-ACP → ACP + Hexadecanoyl-phosphate  (cytosol)
   Genes: (PA1869 and plsX [PA2969]) or (acpP [PA2966] and plsX [PA2969]) or (plsX [PA2969] and PA3334)
   Note: PROTEIN_ASSOCIATION: PlsX and (AcpP or PA1869 or PA3334)
PROTEIN_CLASS: 2.3.1.15
SOURCE: Curation
DGR: null
DGR_ERROR: null
KEGG: null
METACYC: null
BIGG: null
IMO1056: null
KEGG_PATHWAY: null
METACYC_PATHWAY: null
MODELSEED_PATHWAY: null
REFERENCES: null